Citric acid cycle in Escherichia coli FRIK1985
Subsystem of AGORA2 Escherichia coli FRIK1985, a genome-scale metabolic model of Escherichia coli FRIK1985, version 2.01. It holds 26 reactions and 37 genes.

- Citrate <=> cis-Aconitate + H2O in the cytosol. aconitase (half-reaction A, Citrate hydro-lyase) (EC 4.2.1.3), encoded by ECFRIK1985_RS01765 or (ECFRIK1985_RS11075 and ECFRIK1985_RS11075).
- cis-Aconitate + H2O <=> Isocitrate in the cytosol. aconitase (half-reaction B, Isocitrate hydro-lyase) (EC 4.2.1.3), encoded by ECFRIK1985_RS01765 or (ECFRIK1985_RS11075 and ECFRIK1985_RS11075).
- Isocitrate + NAD+ => 2-Oxoglutarate + CO2 + NADH in the cytosol. isocitrate dehydrogenase NAD irreversible, no gene assigned.
- 2-Oxoglutarate + H+ + Thiamine diphosphate => 3-Carboxy-1-hydroxypropyl-ThPP + CO2 in the cytosol. 2-oxoglutarate dehydrogenase (EC 1.2.4.2), encoded by 1005476.3.288_13.peg or 1005476.3.946_11.peg or 1005476.3.947_12.peg.
- 3-Carboxy-1-hydroxypropyl-ThPP + lipoamide <=> S-Succinyldihydrolipoamide + Thiamine diphosphate in the cytosol. 3-Carboxy-1-hydroxypropyl-ThPP:lipoamide (EC 1.2.4.2), encoded by 1005476.3.288_13.peg or 1005476.3.946_11.peg or 1005476.3.947_12.peg.
- Isocitrate + NADP+ => 2-Oxoglutarate + CO2 + NADPH in the cytosol. Isocitrate Dehydrogenase (NADP) (EC 1.1.1.42), encoded by 1005476.3.1704_7.peg.
- Isocitrate => glyoxylate + Succinate in the cytosol. Isocitrate lyase (EC 4.1.3.1), encoded by 1005476.3.4999_41.peg.
- FAD + Succinate => FADH2 + Fumarate in the cytosol. succinate dehydrogenase, no gene assigned.
- Fumarate + Menaquinol 8 => Menaquinone 8 + Succinate in the cytosol. fumarate reductase (EC 1.3.99.1), encoded by 1005476.3.5171_26.peg or 1005476.3.5172_24.peg.
- L-malate + Menaquinone 8 => Menaquinol 8 + Oxaloacetate in the cytosol. Malate dehydrogenase (menaquinone 8 as acceptor) (EC 1.1.5.4), encoded by 1005476.3.3121_40.peg.
- L-malate + NAD+ <=> H+ + NADH + Oxaloacetate in the cytosol. Malate Dehydrogenase (EC 1.1.1.299, 1.1.1.37), encoded by 1005476.3.4158_38.peg.
- ITP(3-) + Oxaloacetate => CO2 + IDP(3-) + Phosphoenolpyruvate in the cytosol. ITP oxaloacetate carboxy lyase adding ITP phosphoenolpyruvate forming, irreversible, encoded by ECFRIK1985_RS25545.
- Citrate + CoA + H+ <=> Acetyl-CoA + H2O + Oxaloacetate in the cytosol. Oxaloacetate synthase, reversible (EC 2.3.3.1, 2.3.3.3, 4.1.3.7), encoded by 1005476.3.938.peg.
- ATP + Oxaloacetate => ADP + CO2 + Phosphoenolpyruvate in the cytosol. phosphoenolpyruvate carboxykinase (EC 4.1.1.49), encoded by ECFRIK1985_RS24110.
- Menaquinone 8 + Succinate => Fumarate + Menaquinol 8 in the cytosol. succinate dehydrogenase (irreversible) (menaquinone8), encoded by 1005476.3.941_29.peg or 1005476.3.942_33.peg.
- 2-Demethylmenaquinol 8 + Fumarate => 2-Demethylmenaquinone 8 + Succinate in the cytosol. fumarate reductase (EC 1.3.99.1), encoded by 1005476.3.5171_26.peg or 1005476.3.5172_24.peg.
- Ubiquinone-8 + Succinate => Fumarate + Ubiquinol-8 in the cytosol. succinate dehydrogenase (irreversible) (EC 1.3.5.2), encoded by 1005476.3.941_29.peg or 1005476.3.942_33.peg.
- Fumarate + Ubiquinol-8 => Ubiquinone-8 + Succinate in the cytosol. fumarate reductase (EC 1.3.99.1), no gene assigned.
- ATP + CoA + Succinate <=> ADP + phosphate + Succinyl-CoA in the cytosol. succinyl-CoA synthetase (ADP-forming) (EC 6.2.1.5), encoded by 1005476.3.948_21.peg or 1005476.3.949_20.peg.
- dihydrolipoamide + Succinyl-CoA => S-Succinyldihydrolipoamide + CoA in the cytosol. succinyl-CoA:enzyme N6-(dihydrolipoyl)lysine S-succinyltransferase, irreversible, encoded by 1005476.3.288_13.peg or 1005476.3.946_11.peg or 1005476.3.947_12.peg.
- Fumarate + H2O <=> L-malate in the cytosol. Fumarase (EC 4.2.1.2), encoded by 1005476.3.2277_36.peg or 1005476.3.2278_34.peg or 1005476.3.5139_35.peg or 1005476.3.5157_36.peg or 1005476.3.954_37.peg.
- FAD + L-malate => FADH2 + Oxaloacetate in the cytosol. (S)-Malate:FAD oxidoreductase, irreversible, encoded by WP_000758068.1 or ECFRIK1985_RS17930.
- L-malate + Ubiquinone-8 => Oxaloacetate + Ubiquinol-8 in the cytosol. Malate dehydrogenase (ubiquinone 8 as acceptor) (EC 1.1.5.4), encoded by 1005476.3.3121_40.peg.
- L-malate + NAD+ => CO2 + NADH + Pyruvate in the cytosol. malic enzyme (NAD) (EC 1.1.1.38), encoded by ECFRIK1985_RS12105 or WP_000433455.1.
- Citrate => Acetate + Oxaloacetate in the cytosol. Citrate Lyase (EC 4.1.3.6), encoded by ECFRIK1985_RS04690 or ECFRIK1985_RS04685 or ECFRIK1985_RS04695.
- FADH2 + Ubiquinone-8 <=> FAD + Ubiquinol-8 in the cytosol. succinate dehyrdogenase (EC 1.3.99.1), encoded by ((ECFRIK1985_RS05205 or ECFRIK1985_RS28715) and (ECFRIK1985_RS28720 or WP_000775540.1 or ECFRIK1985_RS05200)) or ECFRIK1985_RS05190 or ECFRIK1985_RS05195.

Genes: 1005476.3.288_13.peg, 1005476.3.946_11.peg, 1005476.3.947_12.peg, ECFRIK1985_RS01765, ECFRIK1985_RS11075, ECFRIK1985_RS04690, ECFRIK1985_RS04685, ECFRIK1985_RS04695, 1005476.3.5171_26.peg, 1005476.3.5172_24.peg, 1005476.3.2277_36.peg, 1005476.3.2278_34.peg, 1005476.3.5139_35.peg, 1005476.3.5157_36.peg, 1005476.3.954_37.peg, 1005476.3.1704_7.peg, 1005476.3.4999_41.peg, WP_000758068.1, ECFRIK1985_RS17930, 1005476.3.4158_38.peg, 1005476.3.3121_40.peg, ECFRIK1985_RS12105, WP_000433455.1, ECFRIK1985_RS25545, 1005476.3.938.peg, ECFRIK1985_RS24110, ECFRIK1985_RS05205, ECFRIK1985_RS28715, ECFRIK1985_RS28720, WP_000775540.1, ECFRIK1985_RS05200, ECFRIK1985_RS05190, ECFRIK1985_RS05195, 1005476.3.941_29.peg, 1005476.3.942_33.peg, 1005476.3.948_21.peg, 1005476.3.949_20.peg